One subsystem of AGORA2 Escherichia coli FDA506, a genome-scale metabolic model of Escherichia coli FDA506, version 2.01: 1140 reactions (part 5 of 5).

925. SKF 104557  (N-Despropyl Ropinirole) diffusion extracellular to periplasm
   SKF 104557 (N-Despropyl Ropinirole) [extracellular space] <=> SKF 104557 (N-Despropyl Ropinirole) [periplasm]

926. SKF 96990 Glucuronide diffusion extracellular to periplasm
   SKF 96990 Glucuronide [extracellular space] <=> SKF 96990 Glucuronide [periplasm]

927. Glucuronate transport in via proton symport SKF 96990 Glucuronide, periplasmatic
   H+ [periplasm] + SKF 96990 Glucuronide [periplasm] => H+ [cytosol] + SKF 96990 Glucuronide [cytosol]

928. beta-glucuronidase reaction product export SKF 96990, periplasmatic
   SKF 96990 [cytosol] => SKF 96990 [periplasm]

929. SKF 96990 diffusion extracellular to periplasm
   SKF 96990 [extracellular space] <=> SKF 96990 [periplasm]

930. SKF 89124 Glucuronide diffusion extracellular to periplasm
   SKF 89124 Glucuronide [extracellular space] <=> SKF 89124 Glucuronide [periplasm]

931. Glucuronate transport in via proton symport SKF 89124 Glucuronide, periplasmatic
   H+ [periplasm] + SKF 89124 Glucuronide [periplasm] => H+ [cytosol] + SKF 89124 Glucuronide [cytosol]

932. beta-glucuronidase reaction product export Hydroxy Ropinirole, periplasmatic
   Hydroxy Ropinirole [cytosol] => Hydroxy Ropinirole [periplasm]

933. Hydroxy Ropinirole diffusion extracellular to periplasm
   Hydroxy Ropinirole [extracellular space] <=> Hydroxy Ropinirole [periplasm]

934. rosuvastatin-glucuronide diffusion extracellular to periplasm
   rosuvastatin-glucuronide [extracellular space] <=> rosuvastatin-glucuronide [periplasm]

935. Glucuronate transport in via proton symport rosuvastatin-glucuronide, periplasmatic
   H+ [periplasm] + rosuvastatin-glucuronide [periplasm] => H+ [cytosol] + rosuvastatin-glucuronide [cytosol]

936. beta-glucuronidase reaction product export rosuvastatin, periplasmatic
   rosuvastatin [cytosol] => rosuvastatin [periplasm]

937. rosuvastatin diffusion extracellular to periplasm
   rosuvastatin [extracellular space] <=> rosuvastatin [periplasm]

938. R-6-Hydroxywarfarin Glucuronate diffusion extracellular to periplasm
   R-6-Hydroxywarfarin Glucuronate [extracellular space] <=> R-6-Hydroxywarfarin Glucuronate [periplasm]

939. Glucuronate transport in via proton symport R-6-Hydroxywarfarin Glucuronate, periplasmatic
   R-6-Hydroxywarfarin Glucuronate [periplasm] + H+ [periplasm] => R-6-Hydroxywarfarin Glucuronate [cytosol] + H+ [cytosol]

940. beta-glucuronidase reaction product export R-6-Hydroxywarfarin, periplasmatic
   R-6-Hydroxywarfarin [cytosol] => R-6-Hydroxywarfarin [periplasm]

941. R-6-Hydroxywarfarin diffusion extracellular to periplasm
   R-6-Hydroxywarfarin [extracellular space] <=> R-6-Hydroxywarfarin [periplasm]

942. R-7-Hydroxy Warfarin Glucuronate diffusion extracellular to periplasm
   R-7-Hydroxy Warfarin Glucuronate [extracellular space] <=> R-7-Hydroxy Warfarin Glucuronate [periplasm]

943. Glucuronate transport in via proton symport R-7-Hydroxy Warfarin Glucuronate, periplasmatic
   R-7-Hydroxy Warfarin Glucuronate [periplasm] + H+ [periplasm] => R-7-Hydroxy Warfarin Glucuronate [cytosol] + H+ [cytosol]

944. beta-glucuronidase reaction product export R-7-Hydroxywarfarin, periplasmatic
   R-7-Hydroxywarfarin [cytosol] => R-7-Hydroxywarfarin [periplasm]

945. R-7-Hydroxywarfarin diffusion extracellular to periplasm
   R-7-Hydroxywarfarin [extracellular space] <=> R-7-Hydroxywarfarin [periplasm]

946. R-8-Hydroxywarfarin Glucuronate diffusion extracellular to periplasm
   R-8-Hydroxywarfarin Glucuronate [extracellular space] <=> R-8-Hydroxywarfarin Glucuronate [periplasm]

947. Glucuronate transport in via proton symport R-8-Hydroxywarfarin Glucuronate, periplasmatic
   R-8-Hydroxywarfarin Glucuronate [periplasm] + H+ [periplasm] => R-8-Hydroxywarfarin Glucuronate [cytosol] + H+ [cytosol]

948. beta-glucuronidase reaction product export R-8-Hydroxywarfarin, periplasmatic
   R-8-Hydroxywarfarin [cytosol] => R-8-Hydroxywarfarin [periplasm]

949. R-8-Hydroxywarfarin diffusion extracellular to periplasm
   R-8-Hydroxywarfarin [extracellular space] <=> R-8-Hydroxywarfarin [periplasm]

950. Salicin diffusion extracellular to periplasm
   Salicin [extracellular space] <=> Salicin [periplasm]

951. salicin transport via PEP:Pyr PTS, periplasmatic
   Phosphoenolpyruvate [cytosol] + Salicin [periplasm] => Pyruvate [cytosol] + Salicin 6-phosphate [cytosol]

952. D-glucitol diffusion extracellular to periplasm
   D-glucitol [extracellular space] <=> D-glucitol [periplasm]

953. D sorbitol transport via PEPPyr PTS, periplasmatic
   Phosphoenolpyruvate [cytosol] + D-glucitol [periplasm] => Pyruvate [cytosol] + D-Sorbitol 6-phosphate [cytosol]

954. beta-glucuronidase reaction product export Sb-611855 (Intermediate Of M3), periplasmatic
   Sb-611855 (Intermediate Of M3) [cytosol] => Sb-611855 (Intermediate Of M3) [periplasm]

955. Sb-611855 (Intermediate Of M3) diffusion extracellular to periplasm
   Sb-611855 (Intermediate Of M3) [extracellular space] <=> Sb-611855 (Intermediate Of M3) [periplasm]

956. beta-glucuronidase reaction product export Sb_Y (Intermediate Of M4), periplasmatic
   Sb_Y (Intermediate Of M4) [cytosol] => Sb_Y (Intermediate Of M4) [periplasm]

957. Sb_Y (Intermediate Of M4) diffusion extracellular to periplasm
   Sb_Y (Intermediate Of M4) [extracellular space] <=> Sb_Y (Intermediate Of M4) [periplasm]

958. SCH 488128 diffusion extracellular to periplasm
   SCH 488128 [extracellular space] <=> SCH 488128 [periplasm]

959. Glucuronate transport in via proton symport SCH 488128, periplasmatic
   H+ [periplasm] + SCH 488128 [periplasm] => H+ [cytosol] + SCH 488128 [cytosol]

960. SCH 57871 Glucuronide diffusion extracellular to periplasm
   SCH 57871 Glucuronide [extracellular space] <=> SCH 57871 Glucuronide [periplasm]

961. Glucuronate transport in via proton symport SCH 57871 Glucuronide, periplasmatic
   H+ [periplasm] + SCH 57871 Glucuronide [periplasm] => H+ [cytosol] + SCH 57871 Glucuronide [cytosol]

962. beta-glucuronidase reaction product export SCH 57871, periplasmatic
   SCH 57871 [cytosol] => SCH 57871 [periplasm]

963. SCH 57871 diffusion extracellular to periplasm
   SCH 57871 [extracellular space] <=> SCH 57871 [periplasm]

964. selenite diffusion extracellular to periplasm
   selenite [extracellular space] <=> selenite [periplasm]

965. selenate diffusion extracellular to periplasm
   selenate [extracellular space] <=> selenate [periplasm]

966. D-serine diffusion extracellular to periplasm
   D-serine [extracellular space] <=> D-serine [periplasm]

967. d_Serine transport via proton symport, periplasmatic
   H+ [periplasm] + D-serine [periplasm] <=> H+ [cytosol] + D-serine [cytosol]

968. L-serine diffusion extracellular to periplasm
   L-serine [extracellular space] <=> L-serine [periplasm]

969. Major Facilitator (Mfs) Tcdb:2.A.18.8.1, periplasmatic
   H+ [periplasm] + L-serine [periplasm] => H+ [cytosol] + L-serine [cytosol]

970. Major Facilitator (Mfs) Tcdb:2.A.1.44.1, periplasmatic
   L-serine [periplasm] <=> L-serine [cytosol]

971. Nw 1689 Acyl Glucuronide diffusion extracellular to periplasm
   Nw 1689 Acyl Glucuronide [extracellular space] <=> Nw 1689 Acyl Glucuronide [periplasm]

972. Glucuronate transport in via proton symport Nw 1689 Acyl Glucuronide, periplasmatic
   H+ [periplasm] + Nw 1689 Acyl Glucuronide [periplasm] => H+ [cytosol] + Nw 1689 Acyl Glucuronide [cytosol]

973. beta-glucuronidase reaction product export Nw 1689 (N-Dealkylated Safinamide), periplasmatic
   Nw 1689 (N-Dealkylated Safinamide) [cytosol] => Nw 1689 (N-Dealkylated Safinamide) [periplasm]

974. Nw 1689 (N-Dealkylated Safinamide) diffusion extracellular to periplasm
   Nw 1689 (N-Dealkylated Safinamide) [extracellular space] <=> Nw 1689 (N-Dealkylated Safinamide) [periplasm]

975. Sulfathiazole Glucuronide diffusion extracellular to periplasm
   Sulfathiazole Glucuronide [extracellular space] <=> Sulfathiazole Glucuronide [periplasm]

976. Glucuronate transport in via proton symport Sulfathiazole Glucuronide, periplasmatic
   H+ [periplasm] + Sulfathiazole Glucuronide [periplasm] => H+ [cytosol] + Sulfathiazole Glucuronide [cytosol]

977. beta-glucuronidase reaction product export Sulfathiazole, periplasmatic
   Sulfathiazole [cytosol] => Sulfathiazole [periplasm]

978. Sulfathiazole diffusion extracellular to periplasm
   Sulfathiazole [extracellular space] <=> Sulfathiazole [periplasm]

979. Siroheme diffusion extracellular to periplasm
   Siroheme [extracellular space] <=> Siroheme [periplasm]

980. Siroheme transport via ABC system, periplasmatic
   ATP [cytosol] + H2O [cytosol] + Siroheme [periplasm] => ADP [cytosol] + H+ [cytosol] + phosphate [cytosol] + Siroheme [cytosol]

981. simvastatin-acyl-glucuronide diffusion extracellular to periplasm
   simvastatin-acyl-glucuronide [extracellular space] <=> simvastatin-acyl-glucuronide [periplasm]

982. Glucuronate transport in via proton symport simvastatin-acyl-glucuronide, periplasmatic
   H+ [periplasm] + simvastatin-acyl-glucuronide [periplasm] => H+ [cytosol] + simvastatin-acyl-glucuronide [cytosol]

983. 2-Sulfamoylacetylphenol Glucuronide diffusion extracellular to periplasm
   2-Sulfamoylacetylphenol Glucuronide [extracellular space] <=> 2-Sulfamoylacetylphenol Glucuronide [periplasm]

984. Glucuronate transport in via proton symport 2-Sulfamoylacetylphenol Glucuronide, periplasmatic
   H+ [periplasm] + 2-Sulfamoylacetylphenol Glucuronide [periplasm] => H+ [cytosol] + 2-Sulfamoylacetylphenol Glucuronide [cytosol]

985. beta-glucuronidase reaction product export 2-Sulfamoylacetylphenol, periplasmatic
   2-Sulfamoylacetylphenol [cytosol] => 2-Sulfamoylacetylphenol [periplasm]

986. 2-Sulfamoylacetylphenol diffusion extracellular to periplasm
   2-Sulfamoylacetylphenol [extracellular space] <=> 2-Sulfamoylacetylphenol [periplasm]

987. beta-glucuronidase reaction product export simvastatin dihydroxy acid form, periplasmatic
   simvastatin dihydroxy acid form [cytosol] => simvastatin dihydroxy acid form [periplasm]

988. simvastatin dihydroxy acid form diffusion extracellular to periplasm
   simvastatin dihydroxy acid form [extracellular space] <=> simvastatin dihydroxy acid form [periplasm]

989. SN38 glucuronide diffusion extracellular to periplasm
   SN38 glucuronide [extracellular space] <=> SN38 glucuronide [periplasm]

990. Glucuronate transport in via proton symport SN38 glucuronide, periplasmatic
   H+ [periplasm] + SN38 glucuronide [periplasm] => H+ [cytosol] + SN38 glucuronide [cytosol]

991. beta-glucuronidase reaction product export SN-38 (active metabolite of irinotecan), periplasmatic
   SN-38 [cytosol] => SN-38 [periplasm]

992. SN-38 diffusion extracellular to periplasm
   SN-38 [extracellular space] <=> SN-38 [periplasm]

993. sulfate diffusion extracellular to periplasm
   sulfate [extracellular space] <=> sulfate [periplasm]

994. sulfate transport in via proton symport, periplasmatic
   H+ [periplasm] + sulfate [periplasm] <=> H+ [cytosol] + sulfate [cytosol]

995. sulfate transport via ABC system, periplasmatic, EC 3.6.3.25
   ATP [cytosol] + H2O [cytosol] + sulfate [periplasm] => ADP [cytosol] + H+ [cytosol] + phosphate [cytosol] + sulfate [cytosol]

996. Spermidine diffusion extracellular to periplasm
   Spermidine [extracellular space] <=> Spermidine [periplasm]

997. spermidine transport via ABC system, periplasmatic, EC 3.6.3.31
   ATP [cytosol] + H2O [cytosol] + Spermidine [periplasm] => ADP [cytosol] + H+ [cytosol] + phosphate [cytosol] + Spermidine [cytosol]

998. Sulfinpyrazone Glucuronide diffusion extracellular to periplasm
   Sulfinpyrazone Glucuronide [extracellular space] <=> Sulfinpyrazone Glucuronide [periplasm]

999. Glucuronate transport in via proton symport Sulfinpyrazone Glucuronide, periplasmatic
   H+ [periplasm] + Sulfinpyrazone Glucuronide [periplasm] => H+ [cytosol] + Sulfinpyrazone Glucuronide [cytosol]

1000. Sulfinpyrazone Sulfone Glucuronide diffusion extracellular to periplasm
   Sulfinpyrazone Sulfone Glucuronide [extracellular space] <=> Sulfinpyrazone Sulfone Glucuronide [periplasm]

1001. Glucuronate transport in via proton symport Sulfinpyrazone Sulfone Glucuronide, periplasmatic
   H+ [periplasm] + Sulfinpyrazone Sulfone Glucuronide [periplasm] => H+ [cytosol] + Sulfinpyrazone Sulfone Glucuronide [cytosol]

1002. beta-glucuronidase reaction product export Sulfinpyrazone Sulfone, periplasmatic
   Sulfinpyrazone Sulfone [cytosol] => Sulfinpyrazone Sulfone [periplasm]

1003. Sulfinpyrazone Sulfone diffusion extracellular to periplasm
   Sulfinpyrazone Sulfone [extracellular space] <=> Sulfinpyrazone Sulfone [periplasm]

1004. beta-glucuronidase reaction product export Sulfinpyrazone, periplasmatic
   Sulfinpyrazone [cytosol] => Sulfinpyrazone [periplasm]

1005. Sulfinpyrazone diffusion extracellular to periplasm
   Sulfinpyrazone [extracellular space] <=> Sulfinpyrazone [periplasm]

1006. Sitagliptin M3 (Ether Glucuronide Conjugate Of A Hydroxylated Derivative) diffusion extracellular to periplasm
   Sitagliptin M3 (Ether Glucuronide Conjugate Of A Hydroxylated Derivative) [extracellular space] <=> Sitagliptin M3 (Ether Glucuronide Conjugate Of A Hydroxylated Derivative) [periplasm]

1007. Glucuronate transport in via proton symport Sitagliptin M3 (Ether Glucuronide Conjugate Of A Hydroxylated Derivative), periplasm... <Preview truncated at 128 characters>
   H+ [periplasm] + Sitagliptin M3 (Ether Glucuronide Conjugate Of A Hydroxylated Derivative) [periplasm] => H+ [cytosol] + Sitagliptin M3 (Ether Glucuronide Conjugate Of A Hydroxylated Derivative) [cytosol]

1008. Sitagliptin M4 (N-Carbomyl Glucuronide Conjugate) diffusion extracellular to periplasm
   Sitagliptin M4 (N-Carbomyl Glucuronide Conjugate) [extracellular space] <=> Sitagliptin M4 (N-Carbomyl Glucuronide Conjugate) [periplasm]

1009. Glucuronate transport in via proton symport Sitagliptin M4 (N-Carbomyl Glucuronide Conjugate), periplasmatic
   H+ [periplasm] + Sitagliptin M4 (N-Carbomyl Glucuronide Conjugate) [periplasm] => H+ [cytosol] + Sitagliptin M4 (N-Carbomyl Glucuronide Conjugate) [cytosol]

1010. beta-glucuronidase reaction product export Sitagliptin, periplasmatic
   Sitagliptin [cytosol] => Sitagliptin [periplasm]

1011. Sitagliptin diffusion extracellular to periplasm
   Sitagliptin [extracellular space] <=> Sitagliptin [periplasm]

1012. Sucrose diffusion extracellular to periplasm
   Sucrose [extracellular space] <=> Sucrose [periplasm]

1013. sucrose transport via PEP:Pyr PTS, periplasmatic
   Phosphoenolpyruvate [cytosol] + Sucrose [periplasm] => Pyruvate [cytosol] + Sucrose 6-phosphate [cytosol]

1014. sulfoacetate diffusion extracellular to periplasm
   sulfoacetate [extracellular space] <=> sulfoacetate [periplasm]

1015. sulfoacetate transport via ABC system, periplasmatic
   ATP [cytosol] + H2O [cytosol] + sulfoacetate [periplasm] => ADP [cytosol] + H+ [cytosol] + phosphate [cytosol] + sulfoacetate [cytosol]

1016. S-4-Hydroxywarfarin Glucuronate diffusion extracellular to periplasm
   S-4-Hydroxywarfarin Glucuronate [extracellular space] <=> S-4-Hydroxywarfarin Glucuronate [periplasm]

1017. Glucuronate transport in via proton symport S-4-Hydroxywarfarin Glucuronate, periplasmatic
   S-4-Hydroxywarfarin Glucuronate [periplasm] + H+ [periplasm] => S-4-Hydroxywarfarin Glucuronate [cytosol] + H+ [cytosol]

1018. beta-glucuronidase reaction product export S-4-Hydroxywarfarin, periplasmatic
   S-4-Hydroxywarfarin [cytosol] => S-4-Hydroxywarfarin [periplasm]

1019. S-4-Hydroxywarfarin diffusion extracellular to periplasm
   S-4-Hydroxywarfarin [extracellular space] <=> S-4-Hydroxywarfarin [periplasm]

1020. S-6-Hydroxywarfarin Glucuronate diffusion extracellular to periplasm
   S-6-Hydroxywarfarin Glucuronate [extracellular space] <=> S-6-Hydroxywarfarin Glucuronate [periplasm]

1021. Glucuronate transport in via proton symport S-6-Hydroxywarfarin Glucuronate, periplasmatic
   S-6-Hydroxywarfarin Glucuronate [periplasm] + H+ [periplasm] => S-6-Hydroxywarfarin Glucuronate [cytosol] + H+ [cytosol]

1022. beta-glucuronidase reaction product export S-6-Hydroxywarfarin, periplasmatic
   S-6-Hydroxywarfarin [cytosol] => S-6-Hydroxywarfarin [periplasm]

1023. S-6-Hydroxywarfarin diffusion extracellular to periplasm
   S-6-Hydroxywarfarin [extracellular space] <=> S-6-Hydroxywarfarin [periplasm]

1024. D-Tagaturonate diffusion extracellular to periplasm
   D-Tagaturonate [extracellular space] <=> D-Tagaturonate [periplasm]

1025. D-Tagaturonate transport via ABC system, periplasmatic
   ATP [cytosol] + H2O [cytosol] + D-Tagaturonate [periplasm] => ADP [cytosol] + H+ [cytosol] + phosphate [cytosol] + D-Tagaturonate [cytosol]

1026. N-(2-Methyl-3-Chlorophenyl)-Anthranilic Acid diffusion extracellular to periplasm
   N-(2-Methyl-3-Chlorophenyl)-Anthranilic Acid [extracellular space] <=> N-(2-Methyl-3-Chlorophenyl)-Anthranilic Acid [periplasm]

1027. Glucuronate transport in via proton symport N-(2-Methyl-3-Chlorophenyl)-Anthranilic Acid, periplasmatic
   H+ [periplasm] + N-(2-Methyl-3-Chlorophenyl)-Anthranilic Acid [periplasm] => H+ [cytosol] + N-(2-Methyl-3-Chlorophenyl)-Anthranilic Acid [cytosol]

1028. Taurine diffusion extracellular to periplasm
   Taurine [extracellular space] <=> Taurine [periplasm]

1029. taurine transport via ABC system, periplasmatic, EC 3.6.3.36
   ATP [cytosol] + H2O [cytosol] + Taurine [periplasm] => ADP [cytosol] + H+ [cytosol] + phosphate [cytosol] + Taurine [cytosol]

1030. Taurocholate diffusion extracellular to periplasm
   taurocholate [extracellular space] <=> taurocholate [periplasm]

1031. taurochenodeoxycholate diffusion extracellular to periplasm
   taurochenodeoxycholate [extracellular space] <=> taurochenodeoxycholate [periplasm]

1032. Taurodeoxycholic acid diffusion extracellular to periplasm
   Taurodeoxycholic acid [extracellular space] <=> Taurodeoxycholic acid [periplasm]

1033. Troglitazone Glucuronide diffusion extracellular to periplasm
   Troglitazone Glucuronide [extracellular space] <=> Troglitazone Glucuronide [periplasm]

1034. Glucuronate transport in via proton symport Troglitazone Glucuronide, periplasmatic
   H+ [periplasm] + Troglitazone Glucuronide [periplasm] => H+ [cytosol] + Troglitazone Glucuronide [cytosol]

1035. beta-glucuronidase reaction product export Troglitazone, periplasmatic
   Troglitazone [cytosol] => Troglitazone [periplasm]

1036. Troglitazone diffusion extracellular to periplasm
   Troglitazone [extracellular space] <=> Troglitazone [periplasm]

1037. Tetrahydrofolate secretion, periplasmatic
   5,6,7,8-Tetrahydrofolate [cytosol] => 5,6,7,8-Tetrahydrofolate [periplasm]

1038. 5,6,7,8-Tetrahydrofolate diffusion extracellular to periplasm
   5,6,7,8-Tetrahydrofolate [extracellular space] <=> 5,6,7,8-Tetrahydrofolate [periplasm]

1039. Thiamin diffusion extracellular to periplasm
   Thiamin [extracellular space] <=> Thiamin [periplasm]

1040. thiamine transport via ABC system, periplasmatic
   ATP [cytosol] + H2O [cytosol] + Thiamin [periplasm] => ADP [cytosol] + H+ [cytosol] + phosphate [cytosol] + Thiamin [cytosol]

1041. Thiamine export via diffusion, periplasmatic
   Thiamin [cytosol] => Thiamin [periplasm]

1042. L-threonine diffusion extracellular to periplasm
   L-threonine [extracellular space] <=> L-threonine [periplasm]

1043. L-threonine reversible transport via proton symport, periplasmatic
   H+ [periplasm] + L-threonine [periplasm] <=> H+ [cytosol] + L-threonine [cytosol]

1044. beta-glucuronidase reaction product export thiomethyl-sulphoxide-conjugate-acetaminophen, periplasmatic
   thiomethyl-sulphoxide-conjugate-acetaminophen [cytosol] => thiomethyl-sulphoxide-conjugate-acetaminophen [periplasm]

1045. thiomethyl-sulphoxide-conjugate-acetaminophen diffusion extracellular to periplasm
   thiomethyl-sulphoxide-conjugate-acetaminophen [extracellular space] <=> thiomethyl-sulphoxide-conjugate-acetaminophen [periplasm]

1046. Thymidine diffusion extracellular to periplasm
   Thymidine [extracellular space] <=> Thymidine [periplasm]

1047. Thymidine Transport in via Proton Symport Reversible, periplasmatic
   H+ [periplasm] + Thymidine [periplasm] <=> H+ [cytosol] + Thymidine [cytosol]

1048. Thymidine Transport in via Sodium Symport, periplasmatic
   Sodium [periplasm] + Thymidine [periplasm] => Sodium [cytosol] + Thymidine [cytosol]

1049. beta-glucuronidase reaction product export Tolfenamic Acid 1A, periplasmatic
   Tolfenamic Acid 1A [cytosol] => Tolfenamic Acid 1A [periplasm]

1050. Tolfenamic Acid 1A diffusion extracellular to periplasm
   Tolfenamic Acid 1A [extracellular space] <=> Tolfenamic Acid 1A [periplasm]

1051. beta-glucuronidase reaction product export Tolfenamic Acid 1B, periplasmatic
   Tolfenamic Acid 1B [cytosol] => Tolfenamic Acid 1B [periplasm]

1052. Tolfenamic Acid 1B diffusion extracellular to periplasm
   Tolfenamic Acid 1B [extracellular space] <=> Tolfenamic Acid 1B [periplasm]

1053. beta-glucuronidase reaction product export Tolfenamic Acid 1X, periplasmatic
   Tolfenamic Acid 1X [cytosol] => Tolfenamic Acid 1X [periplasm]

1054. Tolfenamic Acid 1X diffusion extracellular to periplasm
   Tolfenamic Acid 1X [extracellular space] <=> Tolfenamic Acid 1X [periplasm]

1055. beta-glucuronidase reaction product export Tolfenamic Acid 2A, periplasmatic
   Tolfenamic Acid 2A [cytosol] => Tolfenamic Acid 2A [periplasm]

1056. Tolfenamic Acid 2A diffusion extracellular to periplasm
   Tolfenamic Acid 2A [extracellular space] <=> Tolfenamic Acid 2A [periplasm]

1057. beta-glucuronidase reaction product export Tolfenamic Acid 2, periplasmatic
   Tolfenamic Acid 2 [cytosol] => Tolfenamic Acid 2 [periplasm]

1058. Tolfenamic Acid 2 diffusion extracellular to periplasm
   Tolfenamic Acid 2 [extracellular space] <=> Tolfenamic Acid 2 [periplasm]

1059. beta-glucuronidase reaction product export Tolfenamic Acid 3, periplasmatic
   Tolfenamic Acid 3 [cytosol] => Tolfenamic Acid 3 [periplasm]

1060. Tolfenamic Acid 3 diffusion extracellular to periplasm
   Tolfenamic Acid 3 [extracellular space] <=> Tolfenamic Acid 3 [periplasm]

1061. beta-glucuronidase reaction product export Tolfenamic Acid 4, periplasmatic
   Tolfenamic Acid 4 [cytosol] => Tolfenamic Acid 4 [periplasm]

1062. Tolfenamic Acid 4 diffusion extracellular to periplasm
   Tolfenamic Acid 4 [extracellular space] <=> Tolfenamic Acid 4 [periplasm]

1063. N-(2-Hydroxymethyl-3-Chlorophenyl)-Anthranilic Acid  diffusion extracellular to periplasm
   N-(2-Hydroxymethyl-3-Chlorophenyl)-Anthranilic Acid [extracellular space] <=> N-(2-Hydroxymethyl-3-Chlorophenyl)-Anthranilic Acid [periplasm]

1064. Glucuronate transport in via proton symport N-(2-Hydroxymethyl-3-Chlorophenyl)-Anthranilic Acid, periplasmatic
   H+ [periplasm] + N-(2-Hydroxymethyl-3-Chlorophenyl)-Anthranilic Acid [periplasm] => H+ [cytosol] + N-(2-Hydroxymethyl-3-Chlorophenyl)-Anthranilic Acid [cytosol]

1065. N-(2-Hydroxymethyl-3-Chloro-4-Hydroxyphenyl)-Anthranilic Acid  diffusion extracellular to periplasm
   N-(2-Hydroxymethyl-3-Chloro-4-Hydroxyphenyl)-Anthranilic Acid [extracellular space] <=> N-(2-Hydroxymethyl-3-Chloro-4-Hydroxyphenyl)-Anthranilic Acid [periplasm]

1066. Glucuronate transport in via proton symport N-(2-Hydroxymethyl-3-Chloro-4-Hydroxyphenyl)-Anthranilic Acid, periplasmatic
   H+ [periplasm] + N-(2-Hydroxymethyl-3-Chloro-4-Hydroxyphenyl)-Anthranilic Acid [periplasm] => H+ [cytosol] + N-(2-Hydroxymethyl-3-Chloro-4-Hydroxyphenyl)-Anthranilic Acid [cytosol]

1067. N-(2-Formyl-3-Chlorophenyl) Anthranilic Acid  diffusion extracellular to periplasm
   N-(2-Formyl-3-Chlorophenyl) Anthranilic Acid [extracellular space] <=> N-(2-Formyl-3-Chlorophenyl) Anthranilic Acid [periplasm]

1068. Glucuronate transport in via proton symport N-(2-Formyl-3-Chlorophenyl) Anthranilic Acid, periplasmatic
   H+ [periplasm] + N-(2-Formyl-3-Chlorophenyl) Anthranilic Acid [periplasm] => H+ [cytosol] + N-(2-Formyl-3-Chlorophenyl) Anthranilic Acid [cytosol]

1069. Tolfenamic Acid M4A diffusion extracellular to periplasm
   Tolfenamic Acid M4A [extracellular space] <=> Tolfenamic Acid M4A [periplasm]

1070. Glucuronate transport in via proton symport Tolfenamic Acid M4A, periplasmatic
   H+ [periplasm] + Tolfenamic Acid M4A [periplasm] => H+ [cytosol] + Tolfenamic Acid M4A [cytosol]

1071. N-(2-Methyl-3- Chloro-4-Hydroxyphenyl)-Anthranilic Acid  diffusion extracellular to periplasm
   N-(2-Methyl-3- Chloro-4-Hydroxyphenyl)-Anthranilic Acid [extracellular space] <=> N-(2-Methyl-3- Chloro-4-Hydroxyphenyl)-Anthranilic Acid [periplasm]

1072. Glucuronate transport in via proton symport N-(2-Methyl-3- Chloro-4-Hydroxyphenyl)-Anthranilic Acid, periplasmatic
   H+ [periplasm] + N-(2-Methyl-3- Chloro-4-Hydroxyphenyl)-Anthranilic Acid [periplasm] => H+ [cytosol] + N-(2-Methyl-3- Chloro-4-Hydroxyphenyl)-Anthranilic Acid [cytosol]

1073. Tolfenamic Acid M5A diffusion extracellular to periplasm
   Tolfenamic Acid M5A [extracellular space] <=> Tolfenamic Acid M5A [periplasm]

1074. Glucuronate transport in via proton symport Tolfenamic Acid M5A, periplasmatic
   H+ [periplasm] + Tolfenamic Acid M5A [periplasm] => H+ [cytosol] + Tolfenamic Acid M5A [cytosol]

1075. Tolfenamic Acid M5B diffusion extracellular to periplasm
   Tolfenamic Acid M5B [extracellular space] <=> Tolfenamic Acid M5B [periplasm]

1076. Glucuronate transport in via proton symport Tolfenamic Acid M5B, periplasmatic
   H+ [periplasm] + Tolfenamic Acid M5B [periplasm] => H+ [cytosol] + Tolfenamic Acid M5B [cytosol]

1077. N-(2-Methyl-3-Chloro-5-Hydroxyphenyl)-Anthranilic Acid  diffusion extracellular to periplasm
   N-(2-Methyl-3-Chloro-5-Hydroxyphenyl)-Anthranilic Acid [extracellular space] <=> N-(2-Methyl-3-Chloro-5-Hydroxyphenyl)-Anthranilic Acid [periplasm]

1078. Glucuronate transport in via proton symport N-(2-Methyl-3-Chloro-5-Hydroxyphenyl)-Anthranilic Acid, periplasmatic
   H+ [periplasm] + N-(2-Methyl-3-Chloro-5-Hydroxyphenyl)-Anthranilic Acid [periplasm] => H+ [cytosol] + N-(2-Methyl-3-Chloro-5-Hydroxyphenyl)-Anthranilic Acid [cytosol]

1079. beta-glucuronidase reaction product export N-(2-Methyl-3-Chloro-5-Hydroxyphenyl)-Anthranilic Acid, periplasmatic
   N-(2-Methyl-3-Chloro-5-Hydroxyphenyl)-Anthranilic Acid [cytosol] => N-(2-Methyl-3-Chloro-5-Hydroxyphenyl)-Anthranilic Acid [periplasm]

1080. N-(2-Carboxy-3-Chlorophenyl)-Anthranilic Acid  diffusion extracellular to periplasm
   N-(2-Carboxy-3-Chlorophenyl)-Anthranilic Acid [extracellular space] <=> N-(2-Carboxy-3-Chlorophenyl)-Anthranilic Acid [periplasm]

1081. Glucuronate transport in via proton symport N-(2-Carboxy-3-Chlorophenyl)-Anthranilic Acid, periplasmatic
   H+ [periplasm] + N-(2-Carboxy-3-Chlorophenyl)-Anthranilic Acid [periplasm] => H+ [cytosol] + N-(2-Carboxy-3-Chlorophenyl)-Anthranilic Acid [cytosol]

1082. N-(2-Methyl-3-Chloro-4-Metoxyphenyl)-Anthranilic Acid  diffusion extracellular to periplasm
   N-(2-Methyl-3-Chloro-4-Metoxyphenyl)-Anthranilic Acid [extracellular space] <=> N-(2-Methyl-3-Chloro-4-Metoxyphenyl)-Anthranilic Acid [periplasm]

1083. Glucuronate transport in via proton symport N-(2-Methyl-3-Chloro-4-Metoxyphenyl)-Anthranilic Acid, periplasmatic
   H+ [periplasm] + N-(2-Methyl-3-Chloro-4-Metoxyphenyl)-Anthranilic Acid [periplasm] => H+ [cytosol] + N-(2-Methyl-3-Chloro-4-Metoxyphenyl)-Anthranilic Acid [cytosol]

1084. beta-glucuronidase reaction product export Tolfenamic Acid, periplasmatic
   Tolfenamic Acid [cytosol] => Tolfenamic Acid [periplasm]

1085. Tolfenamic Acid diffusion extracellular to periplasm
   Tolfenamic Acid [extracellular space] <=> Tolfenamic Acid [periplasm]

1086. Telmisartan Glucuronide diffusion extracellular to periplasm
   Telmisartan Glucuronide [extracellular space] <=> Telmisartan Glucuronide [periplasm]

1087. Glucuronate transport in via proton symport Telmisartan Glucuronide, periplasmatic
   H+ [periplasm] + Telmisartan Glucuronide [periplasm] => H+ [cytosol] + Telmisartan Glucuronide [cytosol]

1088. beta-glucuronidase reaction product export Telmisartan, periplasmatic
   Telmisartan [cytosol] => Telmisartan [periplasm]

1089. Telmisartan diffusion extracellular to periplasm
   Telmisartan [extracellular space] <=> Telmisartan [periplasm]

1090. beta-glucuronidase reaction product export thiomethyl-conjugate-acetaminophen, periplasmatic
   thiomethyl-conjugate-acetaminophen [cytosol] => thiomethyl-conjugate-acetaminophen [periplasm]

1091. thiomethyl-conjugate-acetaminophen diffusion extracellular to periplasm
   thiomethyl-conjugate-acetaminophen [extracellular space] <=> thiomethyl-conjugate-acetaminophen [periplasm]

1092. Trimethylamine N-oxide diffusion extracellular to periplasm
   Trimethylamine N-oxide [extracellular space] <=> Trimethylamine N-oxide [periplasm]

1093. trimethylamine diffusion extracellular to periplasm
   trimethylamine [extracellular space] <=> trimethylamine [periplasm]

1094. Tolcapone N-Acetyl Amino Glucuronide diffusion extracellular to periplasm
   Tolcapone N-Acetyl Amino Glucuronide [extracellular space] <=> Tolcapone N-Acetyl Amino Glucuronide [periplasm]

1095. Glucuronate transport in via proton symport Tolcapone N-Acetyl Amino Glucuronide, periplasmatic
   H+ [periplasm] + Tolcapone N-Acetyl Amino Glucuronide [periplasm] => H+ [cytosol] + Tolcapone N-Acetyl Amino Glucuronide [cytosol]

1096. beta-glucuronidase reaction product export Tolcapone N-Acetyl Amino Metabolite, periplasmatic
   Tolcapone N-Acetyl Amino Metabolite [cytosol] => Tolcapone N-Acetyl Amino Metabolite [periplasm]

1097. Tolcapone N-Acetyl Amino Metabolite diffusion extracellular to periplasm
   Tolcapone N-Acetyl Amino Metabolite [extracellular space] <=> Tolcapone N-Acetyl Amino Metabolite [periplasm]

1098. Tolcapone Amine Glucuronide diffusion extracellular to periplasm
   Tolcapone Amine Glucuronide [extracellular space] <=> Tolcapone Amine Glucuronide [periplasm]

1099. Glucuronate transport in via proton symport Tolcapone Amine Glucuronide, periplasmatic
   H+ [periplasm] + Tolcapone Amine Glucuronide [periplasm] => H+ [cytosol] + Tolcapone Amine Glucuronide [cytosol]

1100. beta-glucuronidase reaction product export Tolcapone Amine Derivative, periplasmatic
   Tolcapone Amine Derivative [cytosol] => Tolcapone Amine Derivative [periplasm]

1101. Tolcapone Amine Derivative diffusion extracellular to periplasm
   Tolcapone Amine Derivative [extracellular space] <=> Tolcapone Amine Derivative [periplasm]

1102. Tolcapone 3-Beta-D-Glucuronide diffusion extracellular to periplasm
   Tolcapone 3-Beta-D-Glucuronide [extracellular space] <=> Tolcapone 3-Beta-D-Glucuronide [periplasm]

1103. Glucuronate transport in via proton symport Tolcapone 3-Beta-D-Glucuronide, periplasmatic
   H+ [periplasm] + Tolcapone 3-Beta-D-Glucuronide [periplasm] => H+ [cytosol] + Tolcapone 3-Beta-D-Glucuronide [cytosol]

1104. beta-glucuronidase reaction product export Tolcapone?Ñ?è, periplasmatic
   Tolcapone [cytosol] => Tolcapone [periplasm]

1105. Tolcapone?Ñ?è diffusion extracellular to periplasm
   Tolcapone [extracellular space] <=> Tolcapone [periplasm]

1106. beta-glucuronidase reaction product export Tempol Hydroxylamine, periplasmatic
   Tempol Hydroxylamine [cytosol] => Tempol Hydroxylamine [periplasm]

1107. Tempol Hydroxylamine diffusion extracellular to periplasm
   Tempol Hydroxylamine [extracellular space] <=> Tempol Hydroxylamine [periplasm]

1108. Tempol 1-O-Glucuronide And 4-O-Glucoside diffusion extracellular to periplasm
   Tempol 1-O-Glucuronide And 4-O-Glucoside [extracellular space] <=> Tempol 1-O-Glucuronide And 4-O-Glucoside [periplasm]

1109. Glucuronate transport in via proton symport Tempol 1-O-Glucuronide And 4-O-Glucoside, periplasmatic
   H+ [periplasm] + Tempol 1-O-Glucuronide And 4-O-Glucoside [periplasm] => H+ [cytosol] + Tempol 1-O-Glucuronide And 4-O-Glucoside [cytosol]

1110. Tempol 4-O-Glucuronide diffusion extracellular to periplasm
   Tempol 4-O-Glucuronide [extracellular space] <=> Tempol 4-O-Glucuronide [periplasm]

1111. Glucuronate transport in via proton symport Tempol 4-O-Glucuronide, periplasmatic
   H+ [periplasm] + Tempol 4-O-Glucuronide [periplasm] => H+ [cytosol] + Tempol 4-O-Glucuronide [cytosol]

1112. beta-glucuronidase reaction product export Tempol 4-O-Glucoside, periplasmatic
   Tempol 4-O-Glucoside [cytosol] => Tempol 4-O-Glucoside [periplasm]

1113. Tempol 4-O-Glucoside diffusion extracellular to periplasm
   Tempol 4-O-Glucoside [extracellular space] <=> Tempol 4-O-Glucoside [periplasm]

1114. Trehalose diffusion extracellular to periplasm
   Trehalose [extracellular space] <=> Trehalose [periplasm]

1115. trehalose transport via PEP:Pyr PTS, periplasmatic, EC 2.7.1.69
   Phosphoenolpyruvate [cytosol] + Trehalose [periplasm] => Pyruvate [cytosol] + alpha,alpha-Trehalose 6-phosphate [cytosol]

1116. L-tryptophan diffusion extracellular to periplasm
   L-tryptophan [extracellular space] <=> L-tryptophan [periplasm]

1117. L-tryptophan reversible transport via proton symport, periplasmatic
   H+ [periplasm] + L-tryptophan [periplasm] <=> H+ [cytosol] + L-tryptophan [cytosol]

1118. thiomethyl-sulphoxide-acetaminophen-glucuronide diffusion extracellular to periplasm
   thiomethyl-sulphoxide-acetaminophen-glucuronide [extracellular space] <=> thiomethyl-sulphoxide-acetaminophen-glucuronide [periplasm]

1119. Glucuronate transport in via proton symport thiomethyl-sulphoxide-acetaminophen-glucuronide, periplasmatic
   H+ [periplasm] + thiomethyl-sulphoxide-acetaminophen-glucuronide [periplasm] => H+ [cytosol] + thiomethyl-sulphoxide-acetaminophen-glucuronide [cytosol]

1120. thiosulfate(2-) diffusion extracellular to periplasm
   thiosulfate(2-) [extracellular space] <=> thiosulfate(2-) [periplasm]

1121. thiosulfate transport via ABC system, periplasmatic, EC 3.6.3.25
   ATP [cytosol] + H2O [cytosol] + thiosulfate(2-) [periplasm] => ADP [cytosol] + H+ [cytosol] + phosphate [cytosol] + thiosulfate(2-) [cytosol]

1122. tetradecanoate (n-C14:0) diffusion extracellular to periplasm
   tetradecanoate (n-C14:0) [extracellular space] <=> tetradecanoate (n-C14:0) [periplasm]

1123. Tetradecanoate transport via proton symport, periplasmatic
   H+ [periplasm] + tetradecanoate (n-C14:0) [periplasm] => H+ [cytosol] + tetradecanoate (n-C14:0) [cytosol]

1124. L-tyrosine diffusion extracellular to periplasm
   L-tyrosine [extracellular space] <=> L-tyrosine [periplasm]

1125. L-tyrosine reversible transport via proton symport, periplasmatic
   H+ [periplasm] + L-tyrosine [periplasm] <=> H+ [cytosol] + L-tyrosine [cytosol]

1126. uracil diffusion extracellular to periplasm
   uracil [extracellular space] <=> uracil [periplasm]

1127. uracil transport in via proton symport, periplasmatic
   H+ [periplasm] + uracil [periplasm] => H+ [cytosol] + uracil [cytosol]

1128. Uridine diffusion extracellular to periplasm
   Uridine [extracellular space] <=> Uridine [periplasm]

1129. Uridine Transport in via Proton Symport Reversible, periplasmatic
   H+ [periplasm] + Uridine [periplasm] <=> H+ [cytosol] + Uridine [cytosol]

1130. Uridine Transport in via Sodium Symport, periplasmatic
   Sodium [periplasm] + Uridine [periplasm] => Sodium [cytosol] + Uridine [cytosol]

1131. L-valine diffusion extracellular to periplasm
   L-valine [extracellular space] <=> L-valine [periplasm]

1132. L-valine transport via ABC system, periplasmatic
   ATP [cytosol] + H2O [cytosol] + L-valine [periplasm] => ADP [cytosol] + H+ [cytosol] + phosphate [cytosol] + L-valine [cytosol]

1133. L-valine reversible transport via proton symport, periplasmatic
   H+ [periplasm] + L-valine [periplasm] <=> H+ [cytosol] + L-valine [cytosol]

1134. Xanthine diffusion extracellular to periplasm
   Xanthine [extracellular space] <=> Xanthine [periplasm]

1135. xanthine transport in via proton symport, periplasmatic
   H+ [periplasm] + Xanthine [periplasm] => H+ [cytosol] + Xanthine [cytosol]

1136. aldehydo-D-xylose diffusion extracellular to periplasm
   aldehydo-D-xylose [extracellular space] <=> aldehydo-D-xylose [periplasm]

1137. D-xylose transport via ABC system, periplasmatic
   ATP [cytosol] + H2O [cytosol] + aldehydo-D-xylose [periplasm] => ADP [cytosol] + H+ [cytosol] + phosphate [cytosol] + aldehydo-D-xylose [cytosol]

1138. D-Xylose Reversible Transport, periplasmatic
   aldehydo-D-xylose [periplasm] <=> aldehydo-D-xylose [cytosol]

1139. Zinc diffusion extracellular to periplasm
   Zinc [extracellular space] <=> Zinc [periplasm]

1140. zinc transport via ABC system, periplasmatic, EC 3.6.3.5
   ATP [cytosol] + H2O [cytosol] + Zinc [periplasm] => ADP [cytosol] + H+ [cytosol] + phosphate [cytosol] + Zinc [cytosol]

Subsystem: Transport, periplasmatic